Glycolysis / Gluconeogenesis in Gardnerella vaginalis
Subsystem of 2702.176 (emmamglass/Gardnerella_Pangenome), a genome-scale metabolic model of Gardnerella vaginalis. It holds 20 reactions and 31 genes.
The model file names no subsystems; reactions are grouped by the subsystem or pathway that their identifiers have in BiGG, VMH, KEGG or MetaCyc, so a group may be only a fragment of its pathway.
Gene identifiers with a prefix, such as gvg:HMPREF0421_20056, appear to be sequence matches in KEGG and can belong to other species.

1. 1,6-Diphosphofructose aldolase (rxn38097_c), EC 4.1.2.13
   1,6-di-O-phosphonato-beta-D-fructofuranose ⇌ Glycerone-phosphate + Glyceraldehyde3-phosphate  (cytosol)
   Genes: gvg:HMPREF0421_20056

2. Triosephosphate Isomerase (rxn33035_c), EC 5.3.1.1
   Glyceraldehyde3-phosphate ⇌ Glycerone-phosphate  (cytosol)
   Genes: gvg:HMPREF0421_20768 or tgy:X802_05030

3. 3-phosphoglyceraldehyde dehydrogenase (rxn38113_c), EC 1.2.1.12, 1.2.1.59
   NAD + Phosphate + Glyceraldehyde3-phosphate ⇌ NADH + H+ + 1,3-Bisphospho-D-glycerate  (cytosol)
   Genes: gvg:HMPREF0421_21168

4. 3-PGK (rxn38257_c), EC 2.7.2.3
   3-Phosphoglycerate + ATP ⇌ ADP + 1,3-Bisphospho-D-glycerate  (cytosol)
   Genes: gvg:HMPREF0421_20767 or dsd:GD606_04755

5. (S)-Lactate:NAD+ oxidoreductase (rxn34240_c), EC 1.1.1.27
   L-Lactate + NAD ⇌ NADH + Pyruvate + H+  (cytosol)
   Genes: gvh:HMPREF9231_0845 or gvg:HMPREF0421_20527

6. ATP:pyruvate 2-O-phosphotransferase (rxn35242_c), EC 2.7.1.40
   ADP + Phosphoenolpyruvate + H+ ⇌ ATP + Pyruvate  (cytosol)
   Genes: gvh:HMPREF9231_0596

7. pyruvate dehydrogenase E1 component alpha subunit (rxn31361_c), EC 1.2.4.1, 2.2.1.6, 4.1.1.1
   Pyruvate + TPP + H+ → CO2 + 2-Hydroxyethyl-ThPP  (cytosol)
   Genes: gvg:HMPREF0421_20896

8. Alpha-D-Glucose-1-Phosphate Phosphohydrolase (rxn15095_c), EC 3.1.3.10
   H2O + Glucose-1-phosphate → Phosphate + ALPHA-D-GLUCOSE  (cytosol)
   Genes: gvh:HMPREF9231_1023

9. ATP:alpha-D-glucose 6-phosphotransferase (rxn38359_c), EC 2.7.1.1, 2.7.1.2
   ATP + ALPHA-D-GLUCOSE ⇌ 6-O-phosphonato-alpha-D-glucopyranose + ADP + H+  (cytosol)
   Genes: gvg:HMPREF0421_20174 or gvg:HMPREF0421_20897 or art:Arth_0580 or pmo:Pmob_0855 or tto:Thethe_01622 or cazo:G3A45_06055

10. RXN-6182 (rxn38399_c), EC 5.3.1.9
   6-O-phosphonato-alpha-D-glucopyranose ⇌ 6-O-phosphonato-beta-D-fructofuranose  (cytosol)
   Genes: vei:Veis_4222 or gvh:HMPREF9231_0314

11. Polyphosphate:D-glucose 6-phosphotransferase (rxn15314_c), EC 2.7.1.63
   ALPHA-D-GLUCOSE → 6-O-phosphonato-alpha-D-glucopyranose  (cytosol)
   Genes: gvg:HMPREF0421_20797

12. Aldose 1-epimerase (rxn34185_c), EC 5.1.3.3
   D-Glucose ⇌ beta-D-Glucose  (cytosol)
   Genes: gvg:HMPREF0421_21170

13. Glucokinase (rxn33404_c), EC 2.7.1.1, 2.7.1.2
   ATP + beta-D-Glucose ⇌ beta-D-Glucose 6-phosphate + ADP + H+  (cytosol)
   Genes: gvg:HMPREF0421_20174 or gvg:HMPREF0421_20897 or art:Arth_0580 or pmo:Pmob_0855 or tto:Thethe_01622 or cazo:G3A45_06055

14. Glucose-6-Phosphate Isomerase (rxn34220_c), EC 5.1.3.15, 5.3.1.9
   D-glucose-6-phosphate ⇌ beta-D-Glucose 6-phosphate  (cytosol)
   Genes: vei:Veis_4222 or gvh:HMPREF9231_0314

15. Glucose-6-Phosphate Isomerase (rxn33486_c), EC 5.3.1.9
   beta-D-Glucose 6-phosphate ⇌ D-fructose-6-phosphate  (cytosol)
   Genes: vei:Veis_4222 or gvh:HMPREF9231_0314

16. Polyphosphate:D-glucose 6-phosphotransferase (rxn06120_c), EC 2.7.1.63
   beta-D-Glucose → beta-D-Glucose 6-phosphate  (cytosol)
   Genes: gvg:HMPREF0421_20797

17. 2-Phospho-D-glycerate 2,3-phosphomutase (rxn35234_c), EC 5.4.2.1, 5.4.2.11, 5.4.2.12
   3-Phosphoglycerate ⇌ 2-Phospho-D-glycerate  (cytosol)
   Genes: ccz:CCALI_02366 or bcho:BcFMB_06125 or mib:UY43_C0001G0586 or bths:CNY62_11350 or gvg:HMPREF0421_20538

18. 14-3-2-protein (rxn37953_c), EC 4.2.1.11
   2-Phospho-D-glycerate ⇌ H2O + Phosphoenolpyruvate  (cytosol)
   Genes: gvg:HMPREF0421_20718

19. Phosphoglucomutase (rxn33867_c), EC 5.4.2.2, 5.4.2.5
   Glucose-1-phosphate ⇌ D-glucose-6-phosphate  (cytosol)
   Genes: stur:STURON_00823 or gvh:HMPREF9231_1168

20. ALCOHOL-DEHYDROG-RXN (rxn38034_c), EC 1.1.1.1, 1.1.1.71
   Ethanol + NAD ⇌ NADH + H+ + Acetaldehyde  (cytosol)
   Genes: gvg:HMPREF0421_20841 or gvg:HMPREF0421_21285